Organism: Bos taurus
Category: Metabolic

Description
A triglyceride (TG, triacylglycerol, TAG, or triacylglyceride) is an ester derived from glycerol and three fatty acids. Triglycerides are the main constituents of body fat in humans and other animals, as well as vegetable fat. They are also present in the blood to enable the bidirectional transference of adipose fat and blood glucose from the liver, and are a major component of human skin oils (Wikipedia). De novo biosynthesis of triglycerides is also known as the phosphatidic acid pathway, and it is mainly associated with the liver and adipose tissue. All membrane-localized enzymes are coloured dark green in the image. First, dihydroxyacetone phosphate (or glycerone phosphate) from glycolysis is used by the cytosolic enzyme glycerol-3-phosphate dehydrogenase [NAD(+)] to synthesize sn-glycerol 3-phosphate. Second, the mitochondrial outer membrane enzyme glycerol-3-phosphate acyltransferase esterifies an acyl-group to the sn-1 position of sn-glycerol 3-phosphate to form 1-acyl-sn-glycerol 3-phosphate (lysophosphatidic acid or LPA). The next three steps are localized to the endoplasmic reticulum membrane. The enzyme 1-acyl-sn-glycerol-3-phosphate acyltransferase converts LPA into phosphatidic acid (1,2-diacyl-sn-glycerol 3-phosphate) by esterifying an acyl-group to the sn-2 position of the glycerol backbone. Next, magnesium-dependent phosphatidate phosphatase catalyzes the conversion of phosphatidic acid into diacylglycerol. Last, the enzyme diacylglycerol O-acyltransferase synthesizes triacylglycerol from diacylglycerol and a fatty acyl-CoA.

Steps
1. NADH + Dihydroxyacetone phosphate + Hydrogen Ion => NAD + Glycerol 3-phosphate; catalyst: Glycerol-3-phosphate dehydrogenase [NAD(+)], cytoplasmic (GPD1)
2. Eicosanoyl-CoA + Glycerol 3-phosphate => Coenzyme A + LPA(20:0/0:0); catalyst: Dihydroxyacetone phosphate acyltransferase (GNPAT)
3. Transport: LPA(20:0/0:0) [Mitochondrial Outer Membrane] => LPA(20:0/0:0) [Endoplasmic Reticulum Membrane]
4. LPA(20:0/0:0) + Erucoyl-CoA => Coenzyme A + PA(20:0/22:1(13Z)); catalyst: 1-acyl-sn-glycerol-3-phosphate acyltransferase alpha (AGPAT1)
5. Water + PA(20:0/22:1(13Z)) => DG(20:0/22:1(13Z)/0:0) + Phosphate; catalyst: Lipin 1 (LPIN1)
6. Docosahexaenoyl-CoA + DG(20:0/22:1(13Z)/0:0) => Coenzyme A + TG(20:0/22:1(13Z)/22:6(4Z,7Z,10Z,13Z,16Z,19Z)); catalyst: Diacylglycerol O-acyltransferase 1 (DGAT1)

Linked pathways
Glycolysis via Dihydroxyacetone phosphate

Proteins
Glycerol-3-phosphate dehydrogenase [NAD(+)], cytoplasmic (GPD1, Q5EA88); Dihydroxyacetone phosphate acyltransferase (GNPAT, A4IF87); Lipin 1 (LPIN1, E1BPE8); Diacylglycerol O-acyltransferase 1 (DGAT1, Q8MK44); 1-acyl-sn-glycerol-3-phosphate acyltransferase alpha (AGPAT1, Q95JH2)

Metabolites
Coenzyme A; DG(20:0/22:1(13Z)/0:0); Dihydroxyacetone phosphate; Docosahexaenoyl-CoA; Eicosanoyl-CoA; Erucoyl-CoA; Glycerol 3-phosphate; Hydrogen Ion; LPA(20:0/0:0); NAD; NADH; PA(20:0/22:1(13Z)); Phosphate; TG(20:0/22:1(13Z)/22:6(4Z,7Z,10Z,13Z,16Z,19Z)); Water

Pathway: De Novo Triacylglycerol Biosynthesis TG(20:0/22:1(13Z)/22:6(4Z,7Z,10Z,13Z,16Z,19Z)) (SMP0076304, PW077320)